Bartonella_bacilliformis_KC583_SEED_model (yw595/SEED): Branched-Chain Amino Acid Biosynthesis
Organism: Bartonella bacilliformis KC583
4 reactions and 1 gene.

1. (S)-2-Aceto-2-hydroxybutanoate:NADP+ oxidoreductase (isomerizing), EC 1.1.1.86
   2-Aceto-2-hydroxybutanoate <=> (R)-3-Hydroxy-3-methyl-2-oxopentanoate  (cytosol)
   Genes: peg.521

2. (R)-2,3-Dihydroxy-3-methylpentanoate:NADP+ oxidoreductase, EC 1.1.1.86
   NADP + 2,3-Dihydroxy-3-methylvalerate <=> NADPH + H+ + (R)-3-Hydroxy-3-methyl-2-oxopentanoate  (cytosol)
   Genes: peg.521

3. 2-Acetolactate methylmutase, EC 5.4.99.3
   ALCTT <=> 2-Oxo-3-hydroxyisovalerate  (cytosol)
   Genes: peg.521

4. (R)-2,3-Dihydroxy-3-methylbutanoate:NADP+ oxidoreductase, EC 1.1.1.86
   NADP + 2,3-Dihydroxy-isovalerate <=> NADPH + H+ + 2-Oxo-3-hydroxyisovalerate  (cytosol)
   Genes: peg.521